Methane metabolism in an organism or community that the file does not name
Subsystem of model_spneumoniaeR6 (BioSystemsUM/biomeneco), a genome-scale metabolic model of an organism or community that the file does not name. It holds 11 reactions and 21 genes.

1. ATP+Acetate<=>ADP+Acetylphosphate (R00315_C3_cytop), EC 2.7.2.1
   ATP + Acetate ⇌ Acetyl phosphate + ADP  (cytoplasmic)
   Genes: ackA [spr1854]

2. CoA+Acetylphosphate<=>Acetyl-CoA+Orthophosphate (R00230_C3_cytop), EC 2.3.1.8
   CoA + Acetyl phosphate ⇌ Acetyl-CoA + Orthophosphate  (cytoplasmic)
   Genes: pta [spr1007]

3. ATP+beta-D-Fructose6-phosphate=>ADP+beta-D-Fructose1,6-bisphosphate (R04779_C3_cytop), EC 2.7.1.11
   beta-D-Fructose 6-phosphate + ATP → ADP + beta-D-Fructose 1,6-bisphosphate  (cytoplasmic)
   Genes: pfkA [spr0796] or fruB [spr0779] or lacC [spr1074]

4. 5,10-Methylenetetrahydrofolate+Glycine+H2O=>Tetrahydrofolate+L-Serine (R00945_C3_cytop), EC 2.1.2.1
   H2O + 5,10-Methylenetetrahydrofolate + Glycine → Tetrahydrofolate + L-Serine  (cytoplasmic)
   Genes: glyA [spr0928]

5. 2-Phospho-D-glycerate<=>3-Phospho-D-glycerate (R01518_C3_cytop), EC 5.4.2.1
   2-Phospho-D-glycerate ⇌ 3-Phospho-D-glycerate  (cytoplasmic)
   Genes: gpmB [spr0219] or gpmB [spr0887] or gpmA [spr1499]

6. ATP+H2O=>ADP+Orthophosphate (R00086_C3_cytop), EC 3.6.1.15, 3.6.1.3, 3.6.1.5, 3.6.1.8, 3.6.3.14, 3.6.4.1
   H2O + ATP → Orthophosphate + ADP  (cytoplasmic)
   Genes: atpC [spr1359] or atpD [spr1360] or trkH [spr0426] or atpB [spr1365] or atpH [spr1363] or atpF [spr1364] or atpE [spr1366] or atpA [spr1362] or atpG [spr1361]

7. 5,10-Methylenetetrahydrofolate+NADPH+H+=>5-Methyltetrahydrofolate+NADP+ (R01224_C3_cytop), EC 1.5.1.20
   H+ + 5,10-Methylenetetrahydrofolate + NADPH → NADP+ + 5-Methyltetrahydrofolate  (cytoplasmic)
   Genes: metF [spr0515]

8. 5,10-Methylenetetrahydrofolate+NADH+H+=>5-Methyltetrahydrofolate+NAD+ (R07168_C3_cytop), EC 1.5.1.20
   NADH + H+ + 5,10-Methylenetetrahydrofolate → 5-Methyltetrahydrofolate + NAD+  (cytoplasmic)
   Genes: metF [spr0515]

9. 2-Phospho-D-glycerate<=>Phosphoenolpyruvate+H2O (R00658_C3_cytop), EC 4.2.1.11
   2-Phospho-D-glycerate ⇌ H2O + Phosphoenolpyruvate  (cytoplasmic)
   Genes: eno [spr1036]

10. AMP+Phosphoenolpyruvate+Orthophosphate=>ATP+Pyruvate+H2O (R00199_C3_cytop), EC 2.7.9.2
   AMP + Phosphoenolpyruvate + Orthophosphate → H2O + Pyruvate + ATP  (cytoplasmic)
   Genes: spr0704

11. H2O+Phosphoenolpyruvate+CO2=>Orthophosphate+Oxaloacetate (R00345_C3_cytop), EC 4.1.1.31
   H2O + Phosphoenolpyruvate + CO2 → Oxaloacetate + Orthophosphate  (cytoplasmic)
   Genes: ppc [spr0974]

Genes: ackA, spr0704, ppc, pfkA, fruB, lacC, pta, glyA, gpmB, gpmA, atpC, atpD, trkH, atpB, atpH, atpF, atpE, atpA, atpG, metF, eno